Porphyrin and chlorophyll metabolism in Limosilactobacillus reuteri subsp. reuteri JCM 1112 = DSM 20016
Subsystem of Lactobacillus reuteri JCM 1112 (Tjmoutinho/Lactobacillus), a genome-scale metabolic model of Limosilactobacillus reuteri subsp. reuteri JCM 1112 = DSM 20016. It holds 23 reactions and 13 genes.
The model file names no subsystems; reactions are grouped by the subsystem or pathway that their identifiers have in BiGG, VMH, KEGG or MetaCyc, so a group may be only a fragment of its pathway.

- 2 5-Aminolevulinate -> 2 H2O + H+ + Porphobilinogen in the cytosol. 5-aminolevulinate hydro-lyase (adding 5-aminolevulinate and cyclizing; porphobilinogen-forming) (EC 4.2.1.24), encoded by 557433_._4_._peg_._1758.
- H2O + 4 Porphobilinogen -> 4 NH3 + Hydroxymethylbilane in the cytosol. porphobilinogen:(4-[2-carboxyethyl]-3-[carboxymethyl]pyrrol-2-yl)methyltransferase (hydrolysing) (EC 2.5.1.61, 4.3.1.8), encoded by 557433_._4_._peg_._1759.
- Hydroxymethylbilane <-> H2O + UroporphyrinogenIII in the cytosol. Hydroxymethylbilane hydro-lyase(cyclizing) (EC 4.2.1.75), encoded by 557433_._4_._peg_._1769.
- H+ + L-Threonine phosphate -> CO2 + (R)-1-Aminopropan-2-yl phosphate in the cytosol. L-threonine-O-3-phosphate carboxy-lyase (EC 4.1.1.81), encoded by 557433_._4_._peg_._1780.
- ATP + (R)-1-Aminopropan-2-yl phosphate + Adenosylcobyric acid <-> ADP + Phosphate + H+ + Adenosyl cobinamide phosphate in the cytosol. adenosylcobyric acid:(R)-1-aminopropan-2-yl phosphate ligase (EC 6.3.1.10), encoded by 557433_._4_._peg_._1778.
- ATP + Adenosyl cobinamide <-> ADP + H+ + Adenosyl cobinamide phosphate in the cytosol. Adenosyl cobinamide kinase (EC 2.7.1.156), encoded by 557433_._4_._peg_._499.
- GTP + Adenosyl cobinamide <-> GDP + H+ + Adenosyl cobinamide phosphate in the cytosol. rxn04413 (EC 2.7.1.156), encoded by 557433_._4_._peg_._499.
- GTP + Adenosyl cobinamide phosphate -> PPi + H+ + Adenosylcobinamide-GDP in the cytosol. Adenosyl cobinamide phosphate guanyltransferase (EC 2.7.7.62), no gene assigned.
- alpha-Ribazole + Adenosylcobinamide-GDP <-> H+ + GMP + Calomide in the cytosol. Adenosylcobalamin 5'-phosphate synthase (EC 2.7.8.26), encoded by 557433_._4_._peg_._1755.
- 4 H2O + 4 ATP + 4 L-Glutamine + Adenosyl cobyrinate diamide <-> 4 ADP + 4 Phosphate + 4 L-Glutamate + 4 H+ + Adenosylcobyric acid in the cytosol. adenosylcobyric acid synthase (glutamine-hydrolysing) (EC 6.3.5.10), encoded by 557433_._4_._peg_._1762.
- ATP + L-Glutamate + tRNA-Glu -> PPi + AMP + H+ + L-Glutamyl-tRNA-Glu in the cytosol. L-Glutamate:tRNA(Glu) ligase (AMP-forming) (EC 6.1.1.17, 6.1.1.24), encoded by 557433_._4_._peg_._1250.
- NADPH + H+ + L-Glutamyl-tRNA-Glu <-> NADP + L-Glutamate1-semialdehyde + tRNA-Glu in the cytosol. L-glutamate-semialdehyde: NADP+ oxidoreductase(L-glutamyl-tRNA(Glu)-forming) (EC 1.2.1.70), encoded by 557433_._4_._peg_._1760.
- ATP + 1-Aminopropan-2-ol + Adenosylcobyric acid <-> ADP + Phosphate + H+ + Adenosyl cobinamide in the cytosol. adenosylcobyric acid:(R)-1-aminopropan-2-ol ligase (ADP-forming) (EC 6.3.1.10), encoded by 557433_._4_._peg_._1778.
- Nicotinate ribonucleotide + Dimethylbenzimidazole <-> H+ + Niacin + alpha-Ribazole 5'-phosphate in the cytosol. Nicotinate-nucleotide:dimethylbenzimidazole phospho-D-ribosyltransferase (EC 2.4.2.21), encoded by 557433_._4_._peg_._1752.
- H2O + alpha-Ribazole 5'-phosphate -> Phosphate + alpha-Ribazole in the cytosol. alpha-ribazole 5-phosphate phosphatase (EC 3.1.3.73), no gene assigned.
- Protoporphyrin + Fe2+ <-> Heme + 2 H+ in the cytosol. protoheme ferro-lyase (protoporphyrin-forming) (EC 4.99.1.1), encoded by 557433_._4_._peg_._1609.
- 6 H2O + 2 Protoporphyrin -> 3 O2 + 2 ProtoporphyrinogenIX in the cytosol. Protoporphyrinogen-IX:oxygen oxidoreductase (EC 1.3.3.4), no gene assigned.
- 2 H2O + 2 CO2 + ProtoporphyrinogenIX -> O2 + 2 H+ + CoproporphyrinogenIII in the cytosol. Coproporphyrinogen:oxygen oxidoreductase(decarboxylating) (EC 1.3.3.3), no gene assigned.
- 4 CO2 + CoproporphyrinogenIII -> 4 H+ + UroporphyrinogenIII in the cytosol. Uroporphyrinogen-III carboxy-lyase (EC 4.1.1.37), no gene assigned.
- ATP + H+ + Cobinamide -> Triphosphate + Adenosyl cobinamide in the cytosol. ATP:cobinamide Cobeta-adenosyltransferase (EC 2.5.1.17), no gene assigned.
- NAD + Precorrin 2 -> NADH + 2 H+ + Sirohydrochlorin in the cytosol. S-Adenosyl-L-methionine:uroporphyrin-III C-methyltransferase (EC 1.3.1.76), no gene assigned.
- Co2+ + Sirohydrochlorin <-> 2 H+ + Cobalt-precorrin 2 in the cytosol. sirohydrochlorin cobalt-lyase (EC 4.99.1.3), encoded by 557433_._4_._peg_._1768.
- Sirohydrochlorin + Fe2+ -> 2 H+ + Siroheme in the cytosol. S-Adenosyl-L-methionine:uroporphyrin-III C-methyltransferase (EC 4.99.1.4), no gene assigned.